One subsystem of Path2Models BMID000000140739, a genome-scale metabolic model of Koribacter versatilis (strain Ellin345): 5 reactions and 5 genes.
The model assigns no subsystems; reactions are grouped by the KEGG pathway of their KEGG reaction, so a group may be only a fragment of its pathway. Arrows are two-way because the pipeline did not curate directions.

reaction | equation | compartment | EC | gene rule | PMID
R05297 | 2-Hydroxy-cis-hex-2,4-dienoate + H2O <-> 4-hydroxy-2-oxohexanoate | intracellular | 4.2.1.132, 4.2.1.80 | - | -
R05298 | pyruvate + propanal <-> 4-hydroxy-2-oxohexanoate | intracellular | 4.1.3.-, 4.1.3.39 | - | -
acetaldehyde:NAD+ oxidoreductase (CoA-acetylating) | H(+) + NADH(2-) + acetyl-CoA(4-) <-> CoA + acetaldehyde + NAD(+) | intracellular | 1.2.1.10 | Acid345_0379 or MetaCyc_GHL8_1543_MONOMER | -
2-hydroxy-5-methyl-cis,cis-muconic semialdehyde:NAD+ 6-oxidoreductase | H2O + 2-Hydroxy-5-methyl-cis,cis-muconic semialdehyde + NAD(+) <-> H(+) + H(+) + NADH(2-) + 2-Hydroxy-5-methyl-cis,cis-muconate | intracellular | 1.2.1.32 | Acid345_0685 | -
2-Hydroxy-5-methyl-cis,cis-muconate 2-Oxo-5-methyl-cis-muconate isomerase | 2-Hydroxy-5-methyl-cis,cis-muconate <-> 5-methyl-2-oxo-3-hexene-1,6-dioate | intracellular | 5.3.2.- | Acid345_2511 or Acid345_3872 | -

Subsystem: Xylene degradation